S1SBMLmodel (Benjamin-Reyes-S/MitoCore-curation-workflow): genome-scale metabolic model of Homo sapiens
File MitoCore_Human1_MA.xml in the GitHub repository Benjamin-Reyes-S/MitoCore-curation-workflow.
This metabolic network is based on Recon 2 identifiers (https: //vmh.uni.lu). KEGG Ids can be found in the annotation.

The model has 557 reactions, 443 metabolites and 597 genes. Metabolites by compartment: cytosol 197, mitochondrion 175, external 70, extracellular space 1.

Subsystems (reactions, genes):
- Exchange and demand reactions: 71, 0
- FA synthesis - cytosolic: 32, 8
- Mitochondrial transporters - characterised: 30, 30
- Mitochondrial transporters - uncharacterised: 24, 31
- FA metabolism: 23, 23
- Boundary Conditions - Misc: 19, 13
- Boundary Conditions - Biomarkers: 17, 19
- Cardiolipin synthesis: 12, 35
- Tryptophan Metabolism: 11, 9
- Mitochondrial transport - diffusion / artificial: 11, 11
- Boundary conditions - nonessential amino acids: 11, 14
- TCA cycle: 10, 19
- Haem Synthesis: 10, 11
- Boundary conditions - core: 10, 7
- Glycolysis/gluconeogenesis: 9, 21
- TCA cycle periphery: 9, 27
- Lysine degradation (L-pipecolate pathway): 9, 4
- Boundary conditions - essential amino acids: 9, 12
- Pentose phosphate pathway: 8, 11
- Fatty acid elongation in mitochondria: 7, 10
- Cysteine degradation II: 7, 8
- Folate cytosolic: 7, 7
- Folate mitochondrial: 7, 8
- Alcohol metabolism: 7, 22
- Carnitine shuttle: 6, 17
- Isoleucine degradation: 6, 13
- Valine degradation: 6, 12
- Arginine degradation: 6, 14
- Glycine degradation: 6, 9
- Tyrosine degradation: 6, 8
- Cytosolic misc: 5, 22
- Malate aspartate shuttle: 5, 7
- Leucine degradation: 5, 11
- Propanoate metabolism: 5, 8
- Lysine degradation (saccharopine pathway): 5, 4
- Serine and glycine biosynthesis: 5, 7
- ROS defense: 5, 17
- Boundary conditions - alternative fuels: 5, 5
- Methionine degradation: 4, 9
- Proline synthesis: 4, 4
- Ornithine degradation (cytosolic): 4, 9
- Histidine degradation: 4, 4
- Urea Cycle: 4, 4
- Glycolysis: 3, 10
- Gluconeogenesis: 3, 4
- Cysteine degradation I: 3, 5
- GABA shunt: 3, 4
- Glycine cleavage system (GCS): 3, 4
- Beta-alanine degradation: 3, 2
- Purine Nucleotide Cycle: 3, 7
- Haem Degradation: 3, 4
- Mitochondrial transport - lipids: 3, 13
- Boundary Conditions - Lipids: 3, 0
- Reductive carboxylation: 2, 2
- Glycerol phosphate shuttle: 2, 3
- Ketone bodies - degradation: 2, 4
- Propanoate synthesis: 2, 3
- Threonine degradation: 2, 9
- Threonine and Methionine degradation: 2, 8
- Methionine and Serine degradation: 2, 2
- Tryptophan / Lysine Metabolism: 2, 5
- Glutamate degradation/synthesis: 2, 2
- Glutamate degradation/synthesis - cytosolic: 2, 2
- Citrulline biosynthesis: 2, 2
- NOS Signalling: 2, 3
- Glutathione degradation: 2, 9
- Glutathione synthesis: 2, 3
- Phenylalanine degradation: 2, 2
- Creatine ATP buffer: 2, 5
- Objective Function - ATP: 1, 0
- Objective Function - Heme: 1, 0
- Objective Function - Lipid synthesis: 1, 0
- Objective Function - Protein Synthesis: 1, 0
- Electron transport chain CI: 1, 45
- Electron transport chain CII: 1, 3
- Electron transport chain CIII: 1, 12
- Electron transport chain CIV: 1, 19
- Electron transport chain CV: 1, 21
- Reductive carboxylation / Acetyl-CoA production for biosynthesis: 1, 1
- FA and ketone body metabolism / Ketogenesis: 1, 2
- Butanoate metabolism: 1, 7
- Ketogenesis: 1, 2
- Ketogenesis / Leucine degradation: 1, 2
- Cysteine degradation III: 1, 1
- Proline degradation: 1, 2
- Proline degradation/synthesis: 1, 1
- Proline / ornithine degradation: 1, 1
- Ornithine degradation: 1, 1
- GABA shunt - transport: 1, 0
- Glutamine synthesis: 1, 1
- Glutamine degradation: 1, 2
- Glutamine degradation - cytosolic: 1, 2
- Serine degradation: 1, 3
- Asparagine synthesis: 1, 1
- Asparagine degradation: 1, 2
- Beta-alanine synthesis: 1, 3
- Acetate production: 1, 1
- Reactions with no subsystem: 1, 0